One subsystem of NP_bin_48_pep (JianfengLiu1/Biohydrogen_GEMs_iMeta), a genome-scale metabolic model of an organism or community that the file does not name: 8 reactions and 4 genes.
The model file names no subsystems; reactions are grouped by the subsystem or pathway that their identifiers have in BiGG, VMH, KEGG or MetaCyc, so a group may be only a fragment of its pathway.

1. Glycine Cleavage System, EC 1.4.4.2, 1.8.1.4, 2.1.2.10
   Glycine + NAD+ + 5,6,7,8-Tetrahydrofolate => CO2 + 5,10-Methylenetetrahydrofolate + NADH + Ammonium  (cytosol)
   Genes: NP_bin_48_GM000148 and NP_bin_48_GM000149

2. Methylenetetrahydrofolate dehydrogenase (NADP), EC 1.5.1.5
   5,10-Methylenetetrahydrofolate + NADP+ <=> 5,10-Methenyltetrahydrofolate + NADPH  (cytosol)
   Genes: NP_bin_48_GM000019

3. Methenyltetrahydrofolate cyclohydrolase, EC 1.5.1.15, 3.5.4.9
   H2O + 5,10-Methenyltetrahydrofolate <=> 10-Formyltetrahydrofolate + H+  (cytosol)
   Genes: NP_bin_48_GM000019

4. Tetrahydrofolate aminomethyltransferase, EC 2.1.2.10
   H2O + 5,10-Methenyltetrahydrofolate => 5-Formyltetrahydrofolate + H+  (cytosol)
   Genes: NP_bin_48_GM000162

5. Aminomethyltransferase, EC 2.1.2.10
   5-Formyltetrahydrofolate + H+ => H2O + 5,10-Methenyltetrahydrofolate  (cytosol)

6. Methylenetetrahydrofolate dehydrogenase  NAD, EC 1.5.1.15
   5,10-Methylenetetrahydrofolate + NAD+ => 5,10-Methenyltetrahydrofolate + NADH  (cytosol)
   Genes: NP_bin_48_GM000019

7. Glycolaldehyde dehydrogenase, EC 1.2.1.21
   Glycolaldehyde + H2O + NAD+ => Glycolate + 2 H+ + NADH  (cytosol)

8. Dihydrofolate:NAD+ oxidoreductase Folate biosynthesis EC:1.5.1.3
   7,8-Dihydrofolate + NAD+ <=> Folate + NADH  (cytosol)

Genes: NP_bin_48_GM000148, NP_bin_48_GM000149, NP_bin_48_GM000019, NP_bin_48_GM000162

Subsystem: Folate Metabolism